# Biosynthesis of secondary metabolites - Nicotiana tabacum (common tobacco) (part 1 of 6)
KEGG pathway nta01110
Organism: Nicotiana tabacum (common tobacco) (Eukaryotes > Plants > Eudicots > Nightshade family)
Projected from a reference pathway through KEGG orthologs, so not all of it need apply to this organism.
Class: Pathway map

Phytosterol biosynthesis, squalene 2,3-epoxide => campesterol/sitosterol (module M00917, complete in this genome)
1) (S)-2,3-Epoxysqualene <=> Cycloartenol (R03200, EC 5.4.99.8). Catalysed by cycloartenol synthase: CAS1 (107762593), 107791205, 107806219, 107818919, 107826198.
2) Cycloartenol <=> 24-Methylidenecycloartanol. Cycloartenol + S-Adenosyl-L-methionine <=> 24-Methylidenecycloartanol + S-Adenosyl-L-homocysteine (R07481, EC 2.1.1.41). Catalysed by sterol 24-C-methyltransferase: 107772103, 107806298, 107813194, 107813488, 107821929, 107825894.
3) 24-Methylidenecycloartanol <=> 3beta-Hydroxy-4beta,14alpha-dimethyl-9beta,19-cyclo-5alpha-ergost-24(24(1))-en-4alpha-carboxylate. 24-Methylidenecycloartanol + 6 Ferrocytochrome b5 + 3 Oxygen + 6 H+ <=> 3beta-Hydroxy-4beta,14alpha-dimethyl-9beta,19-cyclo-5alpha-ergost-24(24(1))-en-4alpha-carboxylate + 6 Ferricytochrome b5 + 4 H2O (R12377, EC 1.14.18.10). Catalysed by plant 4,4-dimethylsterol C-4alpha-methyl-monooxygenase: 107798822, 107809242, 107810865, 107828110.
4) 3beta-Hydroxy-4beta,14alpha-dimethyl-9beta,19-cyclo-5alpha-ergost-24(24(1))-en-4alpha-carboxylate <=> Cycloeucalenone. 3beta-Hydroxy-4beta,14alpha-dimethyl-9beta,19-cyclo-5alpha-ergost-24(24(1))-en-4alpha-carboxylate + NAD+ <=> Cycloeucalenone + NADH + CO2 + H+ (R12371, EC 1.1.1.418). Catalysed by plant 3beta-hydroxysteroid-4alpha-carboxylate 3-dehydrogenase: 107780439, 107795088, 107795373, 107814161, 107817215, 107818175.
5) Cycloeucalenone <=> Cycloeucalenol. Reaction R12399. No gene is listed for this step.
6) Cycloeucalenol <=> Obtusifoliol (R03775, EC 5.5.1.9). Catalysed by cycloeucalenol cycloisomerase: 107797131, 107802648.
7) Obtusifoliol <=> 4alpha-Methyl-5alpha-ergosta-8,14,24(28)-trien-3beta-ol. Obtusifoliol + 3 [Reduced NADPH---hemoprotein reductase] + 3 Oxygen <=> 4alpha-Methyl-5alpha-ergosta-8,14,24(28)-trien-3beta-ol + Formate + 3 [Oxidized NADPH---hemoprotein reductase] + 4 H2O (R05731, EC 1.14.14.154). Catalysed by sterol 14alpha-demethylase: CYP51 (107764727), NtCYP51-2 (107779000).
8) 4alpha-Methyl-5alpha-ergosta-8,14,24(28)-trien-3beta-ol <=> 4alpha-Methylfecosterol. 4alpha-Methyl-5alpha-ergosta-8,14,24(28)-trien-3beta-ol + NADPH + H+ <=> 4alpha-Methylfecosterol + NADP+ (R07483, EC 1.3.1.70). Catalysed by Delta14-sterol reductase: 107776645, 107792080.
9) 4alpha-Methylfecosterol <=> 24-Methylenelophenol (R07484, EC 5.3.3.5). Catalysed by cholestenol Delta-isomerase: 107768926, 107810836.
10) 24-Methylenelophenol <=> 24-Ethylidenelophenol. S-Adenosyl-L-methionine + 24-Methylenelophenol <=> S-Adenosyl-L-homocysteine + 24-Ethylidenelophenol (R05776, EC 2.1.1.143). Catalysed by 24-methylenesterol C-methyltransferase: 107764502, 107765415, 107800100, 107821329.
11) 24-Ethylidenelophenol <=> 4alpha-Carboxy-stigmasta-7,24(24(1))-dien-3beta-ol. 24-Ethylidenelophenol + 6 Ferrocytochrome b5 + 3 Oxygen + 6 H+ <=> 4alpha-Carboxy-stigmasta-7,24(24(1))-dien-3beta-ol + 6 Ferricytochrome b5 + 4 H2O (R12379, EC 1.14.18.11). Catalysed by plant 4alpha-monomethylsterol monooxygenase: 107784901, 107791166, 107795609, 107803664.
12) 4alpha-Carboxy-stigmasta-7,24(24(1))-dien-3beta-ol <=> Avenastenone. 4alpha-Carboxy-stigmasta-7,24(24(1))-dien-3beta-ol + NAD+ <=> Avenastenone + NADH + CO2 + H+ (R12376, EC 1.1.1.418). Catalysed by plant 3beta-hydroxysteroid-4alpha-carboxylate 3-dehydrogenase: 107780439, 107795088, 107795373, 107814161, 107817215, 107818175.
13) Avenastenone <=> Delta7-Avenasterol. Reaction R12401. No gene is listed for this step.
14) Delta7-Avenasterol <=> 5-Dehydroavenasterol. Delta7-Avenasterol + 2 Ferrocytochrome b5 + Oxygen + 2 H+ <=> 5-Dehydroavenasterol + 2 Ferricytochrome b5 + 2 H2O (R07486, EC 1.14.19.20). Catalysed by Delta7-sterol 5-desaturase: 107762070, 107763191, 107788284, 107795770.
15) 5-Dehydroavenasterol <=> Isofucosterol (R07487, EC 1.3.1.21). Catalysed by 7-dehydrocholesterol reductase: 107769866, 107801501.
16) Isofucosterol <=> beta-Sitosterol. Isofucosterol + NADPH + H+ <=> beta-Sitosterol + NADP+ (R07488, EC 1.3.1.-). Catalysed by Delta24-sterol reductase: 107776792, 107785877, 107790238, 107795958.
17) From the product of step 9: 24-Methylenelophenol <=> 3beta-Hydroxyergosta-7,24(24(1))-dien-4alpha-carboxylate. 24-Methylenelophenol + 6 Ferrocytochrome b5 + 3 Oxygen + 6 H+ <=> 3beta-Hydroxyergosta-7,24(24(1))-dien-4alpha-carboxylate + 6 Ferricytochrome b5 + 4 H2O (R12378, EC 1.14.18.11). Catalysed by plant 4alpha-monomethylsterol monooxygenase: 107784901, 107791166, 107795609, 107803664.
18) 3beta-Hydroxyergosta-7,24(24(1))-dien-4alpha-carboxylate <=> Episterone. 3beta-Hydroxyergosta-7,24(24(1))-dien-4alpha-carboxylate + NAD+ <=> Episterone + NADH + CO2 + H+ (R12375, EC 1.1.1.418). Catalysed by plant 3beta-hydroxysteroid-4alpha-carboxylate 3-dehydrogenase: 107780439, 107795088, 107795373, 107814161, 107817215, 107818175.
19) Episterone <=> Episterol. Reaction R12400. No gene is listed for this step.
20) Episterol <=> 5-Dehydroepisterol. Episterol + 2 Ferrocytochrome b5 + Oxygen + 2 H+ <=> 5-Dehydroepisterol + 2 Ferricytochrome b5 + 2 H2O (R07491, EC 1.14.19.20). Catalysed by Delta7-sterol 5-desaturase: 107762070, 107763191, 107788284, 107795770.
21) 5-Dehydroepisterol <=> 24-Methylenecholesterol (R07492, EC 1.3.1.21). Catalysed by 7-dehydrocholesterol reductase: 107769866, 107801501.
22) 24-Methylenecholesterol <=> Campesterol. 24-Methylenecholesterol + NADPH + H+ <=> Campesterol + NADP+ (R07493, EC 1.3.1.-). Catalysed by Delta24-sterol reductase: 107776792, 107785877, 107790238, 107795958.

Jasmonic acid biosynthesis (module M00113, complete in this genome)
1) (9Z,12Z,15Z)-Octadecatrienoic acid <=> 13(S)-HPOT. (9Z,12Z,15Z)-Octadecatrienoic acid + Oxygen <=> 13(S)-HPOT (R07869, EC 1.13.11.12). Catalysed by lipoxygenase: 107771567, 107775404, 107794389, 107800317, 107800325, ACRE44 (107814671), 107820064, 107828143, 107829038, 107829039.
2) 13(S)-HPOT <=> (9Z,15Z)-(13S)-12,13-Epoxyoctadeca-9,11,15-trienoic acid. 13(S)-HPOT <=> (9Z,15Z)-(13S)-12,13-Epoxyoctadeca-9,11,15-trienoic acid + H2O (R07863, EC 4.2.1.92). Catalysed by hydroperoxide dehydratase: 107766195, 107766501, 107767065, 107772346, AOS (107783985), 107806557, 107819622, 107822008, 107825278, 107829877, 107832778.
3) (9Z,15Z)-(13S)-12,13-Epoxyoctadeca-9,11,15-trienoic acid <=> (9S,13S,15Z)-12-Oxophyto-10,15-dienoate (R03402, EC 5.3.99.6). Catalysed by allene oxide cyclase: 107767576, aoc (107768393).
4) (9S,13S,15Z)-12-Oxophyto-10,15-dienoate <=> (9S,13S,15Z)-12-Oxo-10,11-dihydrophyto-15-enoate. (9S,13S,15Z)-12-Oxo-10,11-dihydrophyto-15-enoate + NADP+ <=> (9S,13S,15Z)-12-Oxophyto-10,15-dienoate + NADPH + H+ (R03401, EC 1.3.1.42). Catalysed by 12-oxophytodienoic acid reductase: 107765005, 107766387, 107766920, OPR3 (107773112), opr3 (107782790), OPR1 (107789205), opr2 (107793069), 107801089, 107817070.
5) (9S,13S,15Z)-12-Oxo-10,11-dihydrophyto-15-enoate <=> OPC8-CoA. Reaction R07887. No gene is listed for this step.
6) OPC8-CoA <=> trans-2-Enoyl-OPC8-CoA. OPC8-CoA + FAD <=> trans-2-Enoyl-OPC8-CoA + FADH2 (R07888, EC 1.3.3.6). Catalysed by acyl-CoA oxidase: 107762894, 107770800, 107771125, 107783887, 107785996, 107793343, 107803334, Acx1B (107812035), 107813755, 107827551, 107829481, 107830022.
7) trans-2-Enoyl-OPC8-CoA <=> 3-Oxo-OPC8-CoA. 3-Hydroxy-OPC8-CoA <=> trans-2-Enoyl-OPC8-CoA + H2O (R07889, EC 4.2.1.17). Catalysed by enoyl-CoA hydratase/3-hydroxyacyl-CoA dehydrogenase: 107766180, 107770112, 107781819, 107786400, 107794207, 107797268, 107798726, 107805198, 107824491, 107825779, NtMFP (107828149), 107831676. Alternatively: 3-Hydroxy-OPC8-CoA + NAD+ <=> 3-Oxo-OPC8-CoA + NADH + H+ (R07890, EC 1.1.1.211, 1.1.1.35). Catalysed by enoyl-CoA hydratase/3-hydroxyacyl-CoA dehydrogenase: 107766180, 107770112, 107781819, 107786400, 107794207, 107797268, 107798726, 107805198, 107824491, 107825779, NtMFP, 107831676.
8) 3-Oxo-OPC8-CoA <=> OPC6-CoA. OPC6-CoA + Acetyl-CoA <=> CoA + 3-Oxo-OPC8-CoA (R07891, EC 2.3.1.16). Catalysed by acetyl-CoA acyltransferase 1: 107769197, 107770901, 107807744, 107824909.
9) OPC6-CoA <=> trans-2-Enoyl-OPC6-CoA. OPC6-CoA + FAD <=> trans-2-Enoyl-OPC6-CoA + FADH2 (R07892, EC 1.3.3.6). Catalysed by acyl-CoA oxidase: 107762894, 107770800, 107771125, 107783887, 107785996, 107793343, 107803334, Acx1B, 107813755, 107827551, 107829481, 107830022.
10) trans-2-Enoyl-OPC6-CoA <=> 3-Oxo-OPC6-CoA. 3-Hydroxy-OPC6-CoA <=> trans-2-Enoyl-OPC6-CoA + H2O (R07893, EC 4.2.1.17). Catalysed by enoyl-CoA hydratase/3-hydroxyacyl-CoA dehydrogenase: 107766180, 107770112, 107781819, 107786400, 107794207, 107797268, 107798726, 107805198, 107824491, 107825779, NtMFP, 107831676. Alternatively: 3-Hydroxy-OPC6-CoA + NAD+ <=> 3-Oxo-OPC6-CoA + NADH + H+ (R07894, EC 1.1.1.211, 1.1.1.35). Catalysed by enoyl-CoA hydratase/3-hydroxyacyl-CoA dehydrogenase: 107766180, 107770112, 107781819, 107786400, 107794207, 107797268, 107798726, 107805198, 107824491, 107825779, NtMFP, 107831676.
11) 3-Oxo-OPC6-CoA <=> OPC4-CoA. OPC4-CoA + Acetyl-CoA <=> CoA + 3-Oxo-OPC6-CoA (R07895, EC 2.3.1.16). Catalysed by acetyl-CoA acyltransferase 1: 107769197, 107770901, 107807744, 107824909.
12) OPC4-CoA <=> trans-2-Enoyl-OPC4-CoA. OPC4-CoA + FAD <=> trans-2-Enoyl-OPC4-CoA + FADH2 (R07896, EC 1.3.3.6). Catalysed by acyl-CoA oxidase: 107762894, 107770800, 107771125, 107783887, 107785996, 107793343, 107803334, Acx1B, 107813755, 107827551, 107829481, 107830022.
13) trans-2-Enoyl-OPC4-CoA <=> 3-Oxo-OPC4-CoA. 3-Hydroxy-OPC4-CoA <=> trans-2-Enoyl-OPC4-CoA + H2O (R07897, EC 4.2.1.17). Catalysed by enoyl-CoA hydratase/3-hydroxyacyl-CoA dehydrogenase: 107766180, 107770112, 107781819, 107786400, 107794207, 107797268, 107798726, 107805198, 107824491, 107825779, NtMFP, 107831676. Alternatively: 3-Hydroxy-OPC4-CoA + NAD+ <=> 3-Oxo-OPC4-CoA + NADH + H+ (R07898, EC 1.1.1.211, 1.1.1.35). Catalysed by enoyl-CoA hydratase/3-hydroxyacyl-CoA dehydrogenase: 107766180, 107770112, 107781819, 107786400, 107794207, 107797268, 107798726, 107805198, 107824491, 107825779, NtMFP, 107831676.
14) 3-Oxo-OPC4-CoA <=> (+)-7-Isojasmonic acid CoA. (+)-7-Isojasmonic acid CoA + Acetyl-CoA <=> CoA + 3-Oxo-OPC4-CoA (R07899, EC 2.3.1.16). Catalysed by acetyl-CoA acyltransferase 1: 107769197, 107770901, 107807744, 107824909.
15) (+)-7-Isojasmonic acid CoA => (+)-7-Isojasmonic acid. Reaction R07902. No gene is listed for this step.

Monolignol biosynthesis, phenylalanine/tyrosine => monolignol (module M00039, complete in this genome)
1) L-Phenylalanine <=> trans-Cinnamate. L-Phenylalanine <=> trans-Cinnamate + Ammonia (R00697, EC 4.3.1.24). Catalysed by phenylalanine ammonia-lyase: palB (107761482), pal4 (107769293), TOBPAL1 (107786762), NtPAL (107792668), 107802063, 107820497, 107831213.
2) trans-Cinnamate <=> 4-Coumarate. trans-Cinnamate + [Reduced NADPH---hemoprotein reductase] + Oxygen <=> 4-Coumarate + [Oxidized NADPH---hemoprotein reductase] + H2O (R02253, EC 1.14.14.91). Catalysed by trans-cinnamate 4-monooxygenase: CYP73A27 (107781854), CYP73A47v3 (107791262), 107812882, CYP73A28 (107820794), C4H (107823514), CYP73A47v1 (107826530).
3) New starting compound: L-Tyrosine <=> 4-Coumarate. Reaction R00737. No gene is listed for this step.
4) 4-Coumarate <=> p-Coumaroyl-CoA. ATP + 4-Coumarate + CoA <=> AMP + Diphosphate + p-Coumaroyl-CoA (R01616, EC 6.2.1.12). Catalysed by 4-coumarate--CoA ligase: 107761111, 107761282, 107766072, 107767884, 107769758, 107785405, 107787414, 107790326, 107793030, 4CL2 (107797004), 107797035, 107798422, 4CL1 (107803673), 107803813, 107803965, 107810554, 107814113, 107815751, 107824957, 107826655, 107831218.
5) p-Coumaroyl-CoA <=> 4-Hydroxycinnamyl aldehyde. 4-Hydroxycinnamyl aldehyde + CoA + NADP+ <=> p-Coumaroyl-CoA + NADPH + H+ (R01615, EC 1.2.1.44). Catalysed by cinnamoyl-CoA reductase: 107767921, 107768715, 107815050, 107816628.
6) 4-Hydroxycinnamyl aldehyde <=> 4-Coumaryl alcohol. 4-Hydroxycinnamyl aldehyde + NADPH + H+ <=> 4-Coumaryl alcohol + NADP+ (R07437, EC 1.1.1.195). Catalysed by cinnamyl-alcohol dehydrogenase: 107763167, CAD14 (107789450), 107791120, 107791967, 107792503, 107798963, 107799691, 107813287, CAD19 (107816761), 107823362; cinnamyl-alcohol dehydrogenase: 107771114, 107784062, 107788434, 107789497, 107797120, 107798749.
7) From the product of step 4: p-Coumaroyl-CoA <=> 4-Coumaroylshikimate. p-Coumaroyl-CoA + Shikimate <=> CoA + 4-Coumaroylshikimate (R02416, EC 2.3.1.133). Catalysed by shikimate O-hydroxycinnamoyltransferase: 107759773, 107761506, 107761507, 107762886, 107763925, 107765976, 107768362, 107772339, hqt (107772942), 107777516, 107779050, 107783442, 107785028, 107786022, 107788550, 107789426, 107791075, 107791446, 107794911, HST (107796658), 107798845, 107800192, 107801372, 107803726, 107804864, 107806485, 107806486, 107806578, 107807494, 107807845, 107809853, 107813494, 107816321, 107822260, 107825023, 107826138, 107826141, 107826939, 107827166, acyl3a (107827383).
8) 4-Coumaroylshikimate <=> 5-O-Caffeoylshikimic acid. 4-Coumaroylshikimate + [Reduced NADPH---hemoprotein reductase] + Oxygen <=> 5-O-Caffeoylshikimic acid + [Oxidized NADPH---hemoprotein reductase] + H2O (R06582, EC 1.14.14.96). Catalysed by 5-O-(4-coumaroyl)-D-quinate 3'-monooxygenase: 107767804, 107768690, 107771987, 107792896, 107797681, 107800961, 107803600, CYP98A33v1 (107824233).
9) 5-O-Caffeoylshikimic acid <=> Caffeoyl-CoA. 5-O-Caffeoylshikimic acid + CoA <=> Caffeoyl-CoA + Shikimate (R07433, EC 2.3.1.133). Catalysed by shikimate O-hydroxycinnamoyltransferase: 107759773, 107761506, 107761507, 107762886, 107763925, 107765976, 107768362, 107772339, hqt, 107777516, 107779050, 107783442, 107785028, 107786022, 107788550, 107789426, 107791075, 107791446, 107794911, HST, 107798845, 107800192, 107801372, 107803726, 107804864, 107806485, 107806486, 107806578, 107807494, 107807845, 107809853, 107813494, 107816321, 107822260, 107825023, 107826138, 107826141, 107826939, 107827166, acyl3a.
10) Caffeoyl-CoA <=> Feruloyl-CoA. S-Adenosyl-L-methionine + Caffeoyl-CoA <=> S-Adenosyl-L-homocysteine + Feruloyl-CoA (R01942, EC 2.1.1.104). Catalysed by caffeoyl-CoA O-methyltransferase: CCOAOMT5 (107770611), 107772621, 107779684, CCOAOMT1 (107785450), CCOAOMT4 (107785451), CCOAOMT3 (107789328), CCOAOMT2 (107789329), 107792528, 107793671, 107795104, 107797097, 107799225, CCOAOMT6 (107810774), 107815492, 107826706, 107832128.
11) Feruloyl-CoA <=> Coniferyl aldehyde. Coniferyl aldehyde + CoA + NADP+ <=> Feruloyl-CoA + NADPH + H+ (R02193, EC 1.2.1.44). Catalysed by cinnamoyl-CoA reductase: 107767921, 107768715, 107815050, 107816628.
12) Coniferyl aldehyde <=> Coniferyl alcohol. Coniferyl alcohol + NADP+ <=> Coniferyl aldehyde + NADPH + H+ (R02593, EC 1.1.1.195). Catalysed by cinnamyl-alcohol dehydrogenase: 107763167, CAD14, 107791120, 107791967, 107792503, 107798963, 107799691, 107813287, CAD19, 107823362; cinnamyl-alcohol dehydrogenase: 107771114, 107784062, 107788434, 107789497, 107797120, 107798749.
13) From the product of step 11: Coniferyl aldehyde <=> 5-Hydroxyconiferaldehyde. Coniferyl aldehyde + NADPH + H+ + Oxygen <=> 5-Hydroxyconiferaldehyde + NADP+ + H2O (R06572, EC 1.14.13.-). Catalysed by ferulate-5-hydroxylase: 107792945, CYP84A14v1 (107799312), 107800782, 107811350.
14) 5-Hydroxyconiferaldehyde <=> Sinapoyl aldehyde. 5-Hydroxyconiferaldehyde + S-Adenosyl-L-methionine <=> Sinapoyl aldehyde + S-Adenosyl-L-homocysteine (R06576, EC 2.1.1.68). Catalysed by caffeic acid 3-O-methyltransferase / acetylserotonin O-methyltransferase / flavone 3'-O-methyltransferase: 107781704, 107786249, 107788038, 107793948, OMT (107795225), 107808034, 107809583, 142176773.
15) Sinapoyl aldehyde <=> Sinapyl alcohol. Sinapyl alcohol + NADP+ <=> Sinapoyl aldehyde + NADPH + H+ (R03918, EC 1.1.1.195). Catalysed by cinnamyl-alcohol dehydrogenase: 107763167, CAD14, 107791120, 107791967, 107792503, 107798963, 107799691, 107813287, CAD19, 107823362; cinnamyl-alcohol dehydrogenase: 107771114, 107784062, 107788434, 107789497, 107797120, 107798749.

Tocopherol/tocotorienol biosynthesis, homogentisate + phytyl/geranylgeranyl-PP => tocopherol/tocotorienol (module M00112, complete in this genome)
1) Phytyl diphosphate + Homogentisate <=> 2-Methyl-6-phytylquinol. Phytyl diphosphate + Homogentisate <=> 2-Methyl-6-phytylquinol + Diphosphate + CO2 (R07500, EC 2.5.1.115). Catalysed by homogentisate phytyltransferase / homogentisate geranylgeranyltransferase: 107761331, 107762790, 107763873, 107769769.
2) 2-Methyl-6-phytylquinol <=> 2,3-Dimethyl-5-phytylquinol. 2-Methyl-6-phytylquinol + S-Adenosyl-L-methionine <=> 2,3-Dimethyl-5-phytylquinol + S-Adenosyl-L-homocysteine (R07501, EC 2.1.1.295). Catalysed by MPBQ/MSBQ methyltransferase: 107760985, 107773365, 107793127, 107814278.
3) 2,3-Dimethyl-5-phytylquinol <=> gamma-Tocopherol (R07502, EC 5.5.1.24). Catalysed by tocopherol cyclase: 107798727, TC (107806714).
4) gamma-Tocopherol <=> alpha-Tocopherol. S-Adenosyl-L-methionine + gamma-Tocopherol <=> S-Adenosyl-L-homocysteine + alpha-Tocopherol (R07236, EC 2.1.1.95). Catalysed by tocopherol O-methyltransferase: 107793279, 107804296, 107809106.
5) From the product of step 1: 2-Methyl-6-phytylquinol <=> delta-Tocopherol (R07503, EC 5.5.1.24). Catalysed by tocopherol cyclase: 107798727, TC.
6) delta-Tocopherol <=> beta-Tocopherol. delta-Tocopherol + S-Adenosyl-L-methionine <=> beta-Tocopherol + S-Adenosyl-L-homocysteine (R07504, EC 2.1.1.95). Catalysed by tocopherol O-methyltransferase: 107793279, 107804296, 107809106.
7) From the substrate of step 1: Geranylgeranyl diphosphate + Homogentisate <=> 6-Geranylgeranyl-2-methylbenzene-1,4-diol. Geranylgeranyl diphosphate + Homogentisate <=> Diphosphate + 6-Geranylgeranyl-2-methylbenzene-1,4-diol + CO2 (R10708, EC 2.5.1.116). Catalysed by homogentisate phytyltransferase / homogentisate geranylgeranyltransferase: 107761331, 107762790, 107763873, 107769769.
8) 6-Geranylgeranyl-2-methylbenzene-1,4-diol <=> 6-Geranylgeranyl-2,3-dimethylbenzene-1,4-diol. S-Adenosyl-L-methionine + 6-Geranylgeranyl-2-methylbenzene-1,4-diol <=> S-Adenosyl-L-homocysteine + 6-Geranylgeranyl-2,3-dimethylbenzene-1,4-diol (R10710, EC 2.1.1.295). Catalysed by MPBQ/MSBQ methyltransferase: 107760985, 107773365, 107793127, 107814278.
9) 6-Geranylgeranyl-2,3-dimethylbenzene-1,4-diol <=> gamma-Tocotrienol. gamma-Tocotrienol <=> 6-Geranylgeranyl-2,3-dimethylbenzene-1,4-diol (R10624, EC 5.5.1.24). Catalysed by tocopherol cyclase: 107798727, TC.
10) gamma-Tocotrienol <=> alpha-Tocotrienol. S-Adenosyl-L-methionine + gamma-Tocotrienol <=> S-Adenosyl-L-homocysteine + alpha-Tocotrienol (R10491, EC 2.1.1.95). Catalysed by tocopherol O-methyltransferase: 107793279, 107804296, 107809106.
11) From the product of step 7: 6-Geranylgeranyl-2-methylbenzene-1,4-diol <=> delta-Tocotrienol. delta-Tocotrienol <=> 6-Geranylgeranyl-2-methylbenzene-1,4-diol (R10623, EC 5.5.1.24). Catalysed by tocopherol cyclase: 107798727, TC.
12) delta-Tocotrienol <=> beta-Tocotrienol. S-Adenosyl-L-methionine + delta-Tocotrienol <=> S-Adenosyl-L-homocysteine + beta-Tocotrienol (R10492, EC 2.1.1.95). Catalysed by tocopherol O-methyltransferase: 107793279, 107804296, 107809106.

Lycopene biosynthesis, geranylgeranyl-PP => lycopene (module M00097, complete in this genome)
1) Geranylgeranyl diphosphate <=> Prephytoene diphosphate. 2 Geranylgeranyl diphosphate <=> Diphosphate + Prephytoene diphosphate (R02065, EC 2.5.1.32). Catalysed by 15-cis-phytoene synthase: psy1 (107761716), psy-1 (107772713), 107793151, 107797025, PSY2 (107818367), 107824030.
2) Prephytoene diphosphate <=> 15-cis-Phytoene. Prephytoene diphosphate <=> Diphosphate + 15-cis-Phytoene (R04218, EC 2.5.1.32). Catalysed by 15-cis-phytoene synthase: psy1, psy-1, 107793151, 107797025, PSY2, 107824030.
3) 15-cis-Phytoene <=> 15,9'-dicis-Phytofluene. 15-cis-Phytoene + Plastoquinone <=> 15,9'-dicis-Phytofluene + Plastoquinol (R09653, EC 1.3.5.5). Catalysed by 15-cis-phytoene desaturase: 107788963, 107816873.
4) 15,9'-dicis-Phytofluene <=> 9,15,9'-tricis-zeta-Carotene. 15,9'-dicis-Phytofluene + Plastoquinone <=> 9,15,9'-tricis-zeta-Carotene + Plastoquinol (R09654, EC 1.3.5.5). Catalysed by 15-cis-phytoene desaturase: 107788963, 107816873.
5) 9,15,9'-tricis-zeta-Carotene <=> 9,9'-dicis-zeta-Carotene (R09655, EC 5.2.1.12). Catalysed by zeta-carotene isomerase: 107798230.
6) 9,9'-dicis-zeta-Carotene <=> 7,9,9'-tricis-Neurosporene. 9,9'-dicis-zeta-Carotene + Quinone <=> 7,9,9'-tricis-Neurosporene + Hydroquinone (R09656, EC 1.3.5.6). Catalysed by zeta-carotene desaturase: ZDS (107772271), 107830915.
7) 7,9,9'-tricis-Neurosporene <=> 7,9,7',9'-tetracis-Lycopene. 7,9,9'-tricis-Neurosporene + Quinone <=> 7,9,7',9'-tetracis-Lycopene + Hydroquinone (R09658, EC 1.3.5.6). Catalysed by zeta-carotene desaturase: ZDS, 107830915.
8) 7,9,7',9'-tetracis-Lycopene <=> Lycopene (R07512, EC 5.2.1.13). Catalysed by prolycopene isomerase: 107791326, CRTISO (107832559).
9) From the product of step 2: 15-cis-Phytoene <=> all-trans-Phytofluene. Reaction R09692. No gene is listed for this step.
10) all-trans-Phytofluene <=> all-trans-zeta-Carotene. all-trans-Phytofluene + Acceptor <=> all-trans-zeta-Carotene + Reduced acceptor (R04787, EC 1.3.5.5). Catalysed by 15-cis-phytoene desaturase: 107788963, 107816873.
11) all-trans-zeta-Carotene <=> all-trans-Neurosporene. all-trans-zeta-Carotene + Reduced acceptor + Oxygen <=> all-trans-Neurosporene + 2 H2O + Acceptor (R04798, EC 1.3.5.6). Catalysed by zeta-carotene desaturase: ZDS, 107830915.
12) all-trans-Neurosporene <=> Lycopene. all-trans-Neurosporene + Reduced acceptor + Oxygen <=> Lycopene + Acceptor + 2 H2O (R04800, EC 1.3.5.6). Catalysed by zeta-carotene desaturase: ZDS, 107830915.

Photorespiration (module M00532, complete in this genome)
1) D-Ribulose 1,5-bisphosphate <=> 2-Phosphoglycolate + 3-Phospho-D-glycerate. D-Ribulose 1,5-bisphosphate + Oxygen <=> 3-Phospho-D-glycerate + 2-Phosphoglycolate (R03140, EC 4.1.1.39). Catalysed by ribulose-bisphosphate carboxylase large chain: 107793518, rbcL (800513); ribulose-bisphosphate carboxylase small chain: rbcS (107765795), rbcS (107766567), rbcS (107771723), rbcS (107774398), rbcS (107774399), 107775010, 107775666, rbcS (107785040), rbcS (107785215), rbcS (107791770), rbcS (107802883).
2) 2-Phosphoglycolate <=> Glycolate. 2-Phosphoglycolate + H2O <=> Glycolate + Orthophosphate (R01334, EC 3.1.3.18). Catalysed by phosphoglycolate phosphatase: 107759700, 107816101, 107822134.
3) Glycolate + Oxygen <=> Glyoxylate + Hydrogen peroxide (R00475, EC 1.1.3.15). Catalysed by (S)-2-hydroxy-acid oxidase: 107774718, 107777659, 107783993, 107799508, 107805215, 107805240, 107808299, 107809920, 107809921, 107813857, 107817582, 107831828.
4) Hydrogen peroxide <=> Oxygen. 2 Hydrogen peroxide <=> Oxygen + 2 H2O (R00009, EC 1.11.1.6). Catalysed by catalase: 107759410, 107767654, cat3 (107771182), 107781013, CAT-1 (107786140), cat1 (107799583), catalase (107826360), cat1 (107828252).
5) From the product of step 3: Glyoxylate + L-Glutamate <=> 2-Oxoglutarate + Glycine. Glycine + 2-Oxoglutarate <=> Glyoxylate + L-Glutamate (R00372, EC 2.6.1.4, 2.6.1.44). Catalysed by alanine-glyoxylate transaminase / (R)-3-amino-2-methylpropionate-pyruvate transaminase: 107769579, 107803383, 107815286, 107825954, 107827733, 107828015; alanine-glyoxylate transaminase / serine-glyoxylate transaminase / serine-pyruvate transaminase: 107795801, 107827351; glutamate--glyoxylate aminotransferase: 107797758, 107803058, 107806358, 107829867.
  Alternative to step 5: Glyoxylate => Glycine. L-Alanine + Glyoxylate <=> Pyruvate + Glycine (R00369, EC 2.6.1.44). Catalysed by alanine-glyoxylate transaminase / (R)-3-amino-2-methylpropionate-pyruvate transaminase: 107769579, 107803383, 107815286, 107825954, 107827733, 107828015; alanine-glyoxylate transaminase / serine-glyoxylate transaminase / serine-pyruvate transaminase: 107795801, 107827351; glutamate--glyoxylate aminotransferase: 107797758, 107803058, 107806358, 107829867.
6) Glycine <=> L-Serine. 5,10-Methylenetetrahydrofolate + Glycine + H2O <=> Tetrahydrofolate + L-Serine (R00945, EC 2.1.2.1). Catalysed by glycine hydroxymethyltransferase: 107759094, 107761184, 107761229, 107763666, 107766212, 107768438, 107771579, 107779841, 107785928, 107792415, 107799799, 107800464, 107803263, 107820931, 107824466, 107826181, 107830241, 107832456.
7) L-Serine + Glyoxylate <=> Hydroxypyruvate + Glycine (R00588, EC 2.6.1.45). Catalysed by alanine-glyoxylate transaminase / serine-glyoxylate transaminase / serine-pyruvate transaminase: 107795801, 107827351.
8) Hydroxypyruvate <=> D-Glycerate. D-Glycerate + NAD+ <=> Hydroxypyruvate + NADH + H+ (R01388, EC 1.1.1.29, 1.1.1.81). Catalysed by glycerate dehydrogenase: 107765918, 107805344; glyoxylate/hydroxypyruvate reductase: 107762384, 107762386, 107762387, 107778119, 107819371, 107832400, 107832401. Alternatively: D-Glycerate + NADP+ <=> Hydroxypyruvate + NADPH + H+ (R01392, EC 1.1.1.79, 1.1.1.81). Catalysed by glyoxylate/hydroxypyruvate reductase: 107762384, 107762386, 107762387, 107778119, 107819371, 107832400, 107832401; glyoxylate/succinic semialdehyde reductase: SSR1 (107777564), 107778416, 107783419, 107795700.
9) D-Glycerate <=> 3-Phospho-D-glycerate. ATP + D-Glycerate <=> ADP + 3-Phospho-D-glycerate (R01514, EC 2.7.1.31). Catalysed by D-glycerate 3-kinase: 107763687, 107815070.
10) From the product of step 7: Glycine <=> Ammonia. Glycine + Tetrahydrofolate + NAD+ <=> 5,10-Methylenetetrahydrofolate + Ammonia + CO2 + NADH + H+ (R01221, EC 1.4.1.27). Catalysed by glycine cleavage system P protein (glycine dehydrogenase): 107781010, 107783010; dihydrolipoyl dehydrogenase: 107782283, 107783795, 107794842, 107802918, 107803150, 107813704, 107816379, 107821052, 107822944, 107823550; glycine cleavage system T protein (aminomethyltransferase): 107783755, 107805971; glycine cleavage system H protein: 107772739, 107775371, 107776144, 107778948, 107785161, 107805221, 107820179, 107830384.

Valine/isoleucine biosynthesis, pyruvate => valine / 2-oxobutanoate => isoleucine (module M00019, complete in this genome)
1) Pyruvate <=> (S)-2-Acetolactate. (S)-2-Acetolactate + CO2 <=> 2 Pyruvate (R00226, EC 2.2.1.6). Catalysed by acetolactate synthase I/II/III large subunit: 107787457, SuRB (107799742), 107814192; acetolactate synthase I/III small subunit: 107770361, 107782028, 107807238, 107821741.
2) (S)-2-Acetolactate <=> 3-Hydroxy-3-methyl-2-oxobutanoic acid (R05071, EC 1.1.1.86). Catalysed by ketol-acid reductoisomerase: 107775146, 107779760, 107820600, 107821876.
3) 3-Hydroxy-3-methyl-2-oxobutanoic acid <=> (R)-2,3-Dihydroxy-3-methylbutanoate. (R)-2,3-Dihydroxy-3-methylbutanoate + NADP+ <=> 3-Hydroxy-3-methyl-2-oxobutanoic acid + NADPH + H+ (R04440, EC 1.1.1.86). Catalysed by ketol-acid reductoisomerase: 107775146, 107779760, 107820600, 107821876.
  Alternative to steps 2-3: (S)-2-Acetolactate => (R)-2,3-Dihydroxy-3-methylbutanoate. (R)-2,3-Dihydroxy-3-methylbutanoate + NADP+ <=> (S)-2-Acetolactate + NADPH + H+ (R04439, EC 1.1.1.86). Catalysed by ketol-acid reductoisomerase: 107775146, 107779760, 107820600, 107821876.
4) (R)-2,3-Dihydroxy-3-methylbutanoate <=> 3-Methyl-2-oxobutanoic acid. (R)-2,3-Dihydroxy-3-methylbutanoate <=> 3-Methyl-2-oxobutanoic acid + H2O (R04441, EC 4.2.1.9). Catalysed by dihydroxy-acid dehydratase: 107782074, 107787836.
5) 3-Methyl-2-oxobutanoic acid <=> L-Valine. L-Valine + 2-Oxoglutarate <=> 3-Methyl-2-oxobutanoic acid + L-Glutamate (R01214, EC 2.6.1.42). Catalysed by branched-chain amino acid aminotransferase: 107769252, 107773288, 107773471, 107774243, 107774808, 107778190, 107787882, 107789775, 107794675, 107796186, 107800636, 107813693, 107814143, 107824411.
6) New starting compound: 2-Oxobutanoate <=> (S)-2-Aceto-2-hydroxybutanoate. Pyruvate + 2-Oxobutanoate <=> (S)-2-Aceto-2-hydroxybutanoate + CO2 (R08648, EC 2.2.1.6). Catalysed by acetolactate synthase I/II/III large subunit: 107787457, SuRB, 107814192; acetolactate synthase I/III small subunit: 107770361, 107782028, 107807238, 107821741.
7) (S)-2-Aceto-2-hydroxybutanoate <=> (R)-3-Hydroxy-3-methyl-2-oxopentanoate (R05069, EC 1.1.1.86). Catalysed by ketol-acid reductoisomerase: 107775146, 107779760, 107820600, 107821876.
8) (R)-3-Hydroxy-3-methyl-2-oxopentanoate <=> (R)-2,3-Dihydroxy-3-methylpentanoate. (R)-2,3-Dihydroxy-3-methylpentanoate + NADP+ <=> (R)-3-Hydroxy-3-methyl-2-oxopentanoate + NADPH + H+ (R05068, EC 1.1.1.86). Catalysed by ketol-acid reductoisomerase: 107775146, 107779760, 107820600, 107821876.
9) (R)-2,3-Dihydroxy-3-methylpentanoate <=> (S)-3-Methyl-2-oxopentanoic acid. (R)-2,3-Dihydroxy-3-methylpentanoate <=> (S)-3-Methyl-2-oxopentanoic acid + H2O (R05070, EC 4.2.1.9). Catalysed by dihydroxy-acid dehydratase: 107782074, 107787836.
10) (S)-3-Methyl-2-oxopentanoic acid <=> L-Isoleucine. L-Isoleucine + 2-Oxoglutarate <=> (S)-3-Methyl-2-oxopentanoic acid + L-Glutamate (R02199, EC 2.6.1.42). Catalysed by branched-chain amino acid aminotransferase: 107769252, 107773288, 107773471, 107774243, 107774808, 107778190, 107787882, 107789775, 107794675, 107796186, 107800636, 107813693, 107814143, 107824411.

Histidine biosynthesis, PRPP => histidine (module M00026, complete in this genome)
1) 5-Phospho-alpha-D-ribose 1-diphosphate <=> 1-(5-Phospho-D-ribosyl)-ATP. 1-(5-Phospho-D-ribosyl)-ATP + Diphosphate <=> ATP + 5-Phospho-alpha-D-ribose 1-diphosphate (R01071, EC 2.4.2.17). Catalysed by ATP phosphoribosyltransferase: 107781436, 107792258.
2) 1-(5-Phospho-D-ribosyl)-ATP <=> Phosphoribosyl-AMP. 1-(5-Phospho-D-ribosyl)-ATP + H2O <=> Phosphoribosyl-AMP + Diphosphate (R04035, EC 3.6.1.31). Catalysed by phosphoribosyl-AMP cyclohydrolase / phosphoribosyl-ATP pyrophosphohydrolase: 107760493, 107784152.
3) Phosphoribosyl-AMP <=> 5-(5-Phospho-D-ribosylaminoformimino)-1-(5-phosphoribosyl)-imidazole-4-carboxamide. Phosphoribosyl-AMP + H2O <=> 5-(5-Phospho-D-ribosylaminoformimino)-1-(5-phosphoribosyl)-imidazole-4-carboxamide (R04037, EC 3.5.4.19). Catalysed by phosphoribosyl-AMP cyclohydrolase / phosphoribosyl-ATP pyrophosphohydrolase: 107760493, 107784152.
4) 5-(5-Phospho-D-ribosylaminoformimino)-1-(5-phosphoribosyl)-imidazole-4-carboxamide <=> N-(5'-Phospho-D-1'-ribulosylformimino)-5-amino-1-(5''-phospho-D-ribosyl)-4-imidazolecarboxamide (R04640, EC 5.3.1.16). Catalysed by phosphoribosylformimino-5-aminoimidazole carboxamide ribotide isomerase: 107778749, 107797505, 107821260.
5) N-(5'-Phospho-D-1'-ribulosylformimino)-5-amino-1-(5''-phospho-D-ribosyl)-4-imidazolecarboxamide <=> D-erythro-1-(Imidazol-4-yl)glycerol 3-phosphate. N-(5'-Phospho-D-1'-ribulosylformimino)-5-amino-1-(5''-phospho-D-ribosyl)-4-imidazolecarboxamide + L-Glutamine <=> D-erythro-1-(Imidazol-4-yl)glycerol 3-phosphate + 1-(5'-Phosphoribosyl)-5-amino-4-imidazolecarboxamide + L-Glutamate (R04558, EC 4.3.2.10). Catalysed by imidazole glycerol-phosphate synthase: 107772419, 107825612.
6) D-erythro-1-(Imidazol-4-yl)glycerol 3-phosphate <=> 3-(Imidazol-4-yl)-2-oxopropyl phosphate. D-erythro-1-(Imidazol-4-yl)glycerol 3-phosphate <=> 3-(Imidazol-4-yl)-2-oxopropyl phosphate + H2O (R03457, EC 4.2.1.19). Catalysed by imidazoleglycerol-phosphate dehydratase: 107791048, 107814209.
7) 3-(Imidazol-4-yl)-2-oxopropyl phosphate <=> L-Histidinol phosphate. L-Histidinol phosphate + 2-Oxoglutarate <=> 3-(Imidazol-4-yl)-2-oxopropyl phosphate + L-Glutamate (R03243, EC 2.6.1.9). Catalysed by histidinol-phosphate aminotransferase: 107808211, HPA (107823535).
8) L-Histidinol phosphate <=> L-Histidinol. L-Histidinol phosphate + H2O <=> L-Histidinol + Orthophosphate (R03013, EC 3.1.3.15). Catalysed by inositol-phosphate phosphatase / L-galactose 1-phosphate phosphatase / histidinol-phosphatase: 107765195, 107767520, 107779235, 107791846, 107797228, 107815806.
9) L-Histidinol <=> L-Histidinal. L-Histidinol + NAD+ <=> L-Histidinal + NADH + H+ (R03012, EC 1.1.1.23). Catalysed by histidinol dehydrogenase: 107763421, 107770793, 107779522, 107807270, 107823137.
10) L-Histidinal <=> L-Histidine. L-Histidinal + H2O + NAD+ <=> L-Histidine + NADH + H+ (R01163, EC 1.1.1.23). Catalysed by histidinol dehydrogenase: 107763421, 107770793, 107779522, 107807270, 107823137.

Heme biosynthesis, plants and bacteria, glutamate => heme (module M00121, complete in this genome)
1) L-Glutamate <=> L-Glutamyl-tRNA(Glu). tRNA(Glu) + L-Glutamate + ATP <=> L-Glutamyl-tRNA(Glu) + Diphosphate + AMP (R05578, EC 6.1.1.17). Catalysed by glutamyl-tRNA synthetase: 107770544, 107774917, GluRS (107784556), 107829795.
2) L-Glutamyl-tRNA(Glu) <=> (S)-4-Amino-5-oxopentanoate. L-Glutamyl-tRNA(Glu) + NADPH + H+ <=> (S)-4-Amino-5-oxopentanoate + tRNA(Glu) + NADP+ (R04109, EC 1.2.1.70). Catalysed by glutamyl-tRNA reductase: hemA (107763283), 107793690, 107824182.
3) (S)-4-Amino-5-oxopentanoate <=> 5-Aminolevulinate. 5-Aminolevulinate <=> (S)-4-Amino-5-oxopentanoate (R02272, EC 5.4.3.8). Catalysed by glutamate-1-semialdehyde 2,1-aminomutase: GSA (107769957), 107826543.
4) 5-Aminolevulinate <=> Porphobilinogen. 2 5-Aminolevulinate <=> Porphobilinogen + 2 H2O (R00036, EC 4.2.1.24). Catalysed by porphobilinogen synthase: 107793287, 107798564.
5) Porphobilinogen <=> Hydroxymethylbilane. 4 Porphobilinogen + H2O <=> Hydroxymethylbilane + 4 Ammonia (R00084, EC 2.5.1.61). Catalysed by hydroxymethylbilane synthase: 107767993, 107802603, 107802823, 107830132.
6) Hydroxymethylbilane <=> Uroporphyrinogen III. Hydroxymethylbilane <=> Uroporphyrinogen III + H2O (R03165, EC 4.2.1.75). Catalysed by uroporphyrinogen-III synthase: 107763502, 107827902.
7) Uroporphyrinogen III <=> Coproporphyrinogen III. Uroporphyrinogen III <=> Coproporphyrinogen III + 4 CO2 (R03197, EC 4.1.1.37). Catalysed by uroporphyrinogen decarboxylase: 107765624, 107768723, 107800512, 107807289, DCUP (107813684), 107829118.
8) Coproporphyrinogen III <=> Protoporphyrinogen IX. Coproporphyrinogen III + Oxygen <=> Protoporphyrinogen IX + 2 CO2 + 2 H2O (R03220, EC 1.3.3.3). Catalysed by coproporphyrinogen III oxidase: 107766888, CPX (107815524).
9) Protoporphyrinogen IX <=> Protoporphyrin. Protoporphyrinogen IX + 3 Oxygen <=> Protoporphyrin + 3 Hydrogen peroxide (R03222, EC 1.3.3.4). Catalysed by protoporphyrinogen/coproporphyrinogen III oxidase: 107761284, 107780878, NtPPOX2 (107815753), NtPPOX1 (107827378).
10) Protoporphyrin <=> Heme. Protoporphyrin + Fe2+ <=> Heme + 2 H+ (R00310, EC 4.98.1.1). Catalysed by protoporphyrin/coproporphyrin ferrochelatase: 107774460, FeCh (107779891), 107817912, 107832463.

Phylloquinone biosynthesis, chorismate (+ phytyl-PP) => phylloquinol (module M00932, complete in this genome)
1) Chorismate <=> Isochorismate (R01717, EC 5.4.4.2). Catalysed by menaquinone-specific isochorismate synthase: ics (107775128), ICS1 (107794034); isochorismate synthase / 2-succinyl-5-enolpyruvyl-6-hydroxy-3-cyclohexene-1-carboxylate synthase / 2-succinyl-6-hydroxy-2,4-cyclohexadiene-1-carboxylate synthase / o-succinylbenzoate synthase: 107794793, 107804357.
2) Isochorismate <=> 2-Succinyl-5-enolpyruvyl-6-hydroxy-3-cyclohexene-1-carboxylate. Isochorismate + 2-Oxoglutarate <=> 2-Succinyl-5-enolpyruvyl-6-hydroxy-3-cyclohexene-1-carboxylate + CO2 (R08165, EC 2.2.1.9). Catalysed by isochorismate synthase / 2-succinyl-5-enolpyruvyl-6-hydroxy-3-cyclohexene-1-carboxylate synthase / 2-succinyl-6-hydroxy-2,4-cyclohexadiene-1-carboxylate synthase / o-succinylbenzoate synthase: 107794793, 107804357.
